Naphthalene degradation in Cyanothece sp. (strain PCC 7425 / ATCC 29141)
Subsystem of Path2Models BMID000000140888, a genome-scale metabolic model of Cyanothece sp. (strain PCC 7425 / ATCC 29141). It holds 2 reactions and 3 genes.
The model assigns no subsystems; reactions are grouped by the KEGG pathway of their KEGG reaction, so a group may be only a fragment of its pathway. Arrows are two-way because the pipeline did not curate directions.

- H(+) + NADH(2-) + 1-naphthaldehyde <=> (1-naphthyl)methanol + NAD(+) in the intracellular. 1-hydroxymethylnaphthalene:NAD+ oxidoreductase (EC 1.1.1.1), encoded by Cyan7425_3850 or Cyan7425_4034 or Cyan7425_4050. KEGG R06917.
- H(+) + NADH(2-) + 2-naphthaldehyde <=> (2-naphthyl)methanol + NAD(+) in the intracellular. (2-naphthyl)methanol:NAD+ oxidoreductase (EC 1.1.1.1, 1.1.1.90), encoded by Cyan7425_3850 or Cyan7425_4034 or Cyan7425_4050. KEGG R06927.